EMBL GEMs Treponema socranskii subsp paredis ATCC 35535: Transport
Organism: Treponema socranskii subsp paredis ATCC 35535
57 reactions and 58 genes.
The model file names no subsystems; reactions are grouped by the subsystem or pathway that their identifiers have in BiGG, VMH, KEGG or MetaCyc, so a group may be only a fragment of its pathway.

1. 3  AMP transport inout via proton symport
   3'-AMP [extracellular space] + H+ [extracellular space] <-> H+ [cytosol] + 3'-AMP [cytosol]

2. 3  CMP transport in via proton symport
   3'-cmp [extracellular space] + H+ [extracellular space] <-> H+ [cytosol] + 3'-cmp [cytosol]

3. Guanosine 3  phsophate transport inout via proton symport
   3'-GMP [extracellular space] + H+ [extracellular space] <-> H+ [cytosol] + 3'-GMP [cytosol]

4. 3  UMP transport in via proton symport
   3'-UMP [extracellular space] + H+ [extracellular space] <-> H+ [cytosol] + 3'-UMP [cytosol]

5. L arabinitol transport via passive diffusion
   L Arabinitol [extracellular space] <-> L Arabinitol [cytosol]

6. 4 aminobenzoate extracellular to cytosol
   4-Aminobenzoate [extracellular space] <-> 4-Aminobenzoate [cytosol]

7. N acetyl D mannosamine proton symport
   N-Acetyl-D-mannosamine [extracellular space] + H+ [extracellular space] -> N-Acetyl-D-mannosamine [cytosol] + H+ [cytosol]

8. L-alanine transport via ABC system
   ATP [cytosol] + H2O [cytosol] + L-Alanine [extracellular space] -> ADP [cytosol] + L-Alanine [cytosol] + H+ [cytosol] + Phosphate [cytosol]
   Genes: WP_016521254.1 and WP_016521255.1 and WP_016521257.1 and WP_016521258.1 and WP_040770222.1

9. Beta Alanine transport in via proton symport
   Beta-Alanine [extracellular space] + H+ [extracellular space] -> Beta-Alanine [cytosol] + H+ [cytosol]

10. Cadmium transport out via ABC system, EC 3.6.3.46
   ATP [cytosol] + Cadmium [cytosol] + H2O [cytosol] -> ADP [cytosol] + H+ [cytosol] + Phosphate [cytosol] + Cadmium [extracellular space]
   Genes: WP_016520978.1 or WP_016521302.1

11. Citrate transport in via Ni complex
   Citrate [extracellular space] + H+ [extracellular space] + Nickel [extracellular space] -> Citrate [cytosol] + H+ [cytosol] + Nickel [cytosol]

12. COAt
   CoA [extracellular space] <-> CoA [cytosol]

13. Cytosine transport in via proton symport
   Cytosine [extracellular space] + H+ [extracellular space] -> Cytosine [cytosol] + H+ [cytosol]
   Genes: WP_016521268.1

14. Copper export via ATPase, EC 3.6.3.4
   ATP [cytosol] + Cu2+ [cytosol] + H2O [cytosol] -> ADP [cytosol] + H+ [cytosol] + Phosphate [cytosol] + Cu2+ [extracellular space]
   Genes: WP_016520572.1

15. Dodecanoate transport via proton symport
   Dodecanoate (n-C12:0) [periplasm] + H+ [periplasm] -> Dodecanoate (n-C12:0) [cytosol] + H+ [cytosol]

16. Dihydroxyacetone transport via facilitated diffusion
   Dihydroxyacetone [extracellular space] <-> Dihydroxyacetone [cytosol]

17. Iron (II) transport via ABC system
   ATP [cytosol] + H2O [cytosol] + Fe2+ [extracellular space] -> ADP [cytosol] + Fe2+ [cytosol] + H+ [cytosol] + Phosphate [cytosol]
   Genes: (WP_016521843.1 and WP_016522072.1) or (WP_016522071.1 and WP_016522072.1)

18. Iron (III) transport via ABC system, EC 3.6.3.30
   ATP [cytosol] + H2O [cytosol] + Fe3+ [extracellular space] -> ADP [cytosol] + Fe3+ [cytosol] + H+ [cytosol] + Phosphate [cytosol]
   Genes: (WP_016519923.1 and WP_016519924.1 and WP_016519925.1) or (WP_016519923.1 and WP_016519925.1 and WP_016519959.1)

19. D-fructose transport via PEP:Pyr PTS
   Phosphoenolpyruvate [cytosol] + D-Fructose [extracellular space] -> D-Fructose 1-phosphate [cytosol] + Pyruvate [cytosol]
   Genes: WP_016519665.1 or WP_040770099.1 or (WP_016519697.1 and WP_016521165.1 and WP_016521685.1)

20. D-galactose transport via ABC system, EC 3.6.3.17
   ATP [cytosol] + H2O [cytosol] + D-Galactose [extracellular space] -> ADP [cytosol] + D-Galactose [cytosol] + H+ [cytosol] + Phosphate [cytosol]
   Genes: WP_016520406.1 and WP_016520407.1 and WP_016520410.1

21. D-gluconate transport via proton symport, reversible
   D-Gluconate [extracellular space] + H+ [extracellular space] <-> D-Gluconate [cytosol] + H+ [cytosol]
   Genes: WP_016521655.1

22. L-glutamate transport via ABC system, EC 3.6.3.21
   ATP [cytosol] + H2O [cytosol] + L-Glutamate [extracellular space] -> ADP [cytosol] + L-Glutamate [cytosol] + H+ [cytosol] + Phosphate [cytosol]
   Genes: WP_016520634.1 and WP_051121730.1

23. Sn-Glycerol 3-phosphate transport via ABC system, EC 3.6.3.20
   ATP [cytosol] + H2O [cytosol] + Glycerol 3-phosphate [extracellular space] -> ADP [cytosol] + Glycerol 3-phosphate [cytosol] + H+ [cytosol] + Phosphate [cytosol]
   Genes: (WP_016520508.1 and WP_016521702.1 and WP_016522035.1) or (WP_016521838.1 and WP_016521975.1 and WP_016521977.1 and WP_081637152.1)

24. Bicarbonate transport via ABC
   ATP [cytosol] + H2O [cytosol] + Bicarbonate [extracellular space] -> ADP [cytosol] + H+ [cytosol] + Bicarbonate [cytosol] + Phosphate [cytosol]
   Genes: WP_016521094.1 and WP_016521095.1 and WP_016521096.1

25. Hexadecanoate transport via proton symport
   H+ [periplasm] + Hexadecanoate (n-C16:0) [periplasm] -> H+ [cytosol] + Hexadecanoate (n-C16:0) [cytosol]

26. Ydroxyphenylacetate transport in via proton symporter
   H+ [extracellular space] + 4-Hydroxyphenylacetate [extracellular space] <-> H+ [cytosol] + 4-Hydroxyphenylacetate [cytosol]

27. Indoleacetaldehyde transport  extracellular
   Indole 3 acetaldehyde [cytosol] <-> Indole 3 acetaldehyde [extracellular space]

28. L-isoleucine transport via ABC system
   ATP [cytosol] + H2O [cytosol] + L-Isoleucine [extracellular space] -> ADP [cytosol] + H+ [cytosol] + L-Isoleucine [cytosol] + Phosphate [cytosol]
   Genes: WP_016521254.1 and WP_016521255.1 and WP_016521257.1 and WP_016521258.1 and WP_040770222.1

29. L isoleucine reversible transport via proton symport
   H+ [extracellular space] + L-Isoleucine [extracellular space] <-> H+ [cytosol] + L-Isoleucine [cytosol]
   Genes: WP_016521845.1 and WP_016521846.1

30. L-leucine transport via ABC system
   ATP [cytosol] + H2O [cytosol] + L-Leucine [extracellular space] -> ADP [cytosol] + H+ [cytosol] + L-Leucine [cytosol] + Phosphate [cytosol]
   Genes: WP_016521254.1 and WP_016521255.1 and WP_016521257.1 and WP_016521258.1 and WP_040770222.1

31. L leucine reversible transport via proton symport
   H+ [extracellular space] + L-Leucine [extracellular space] <-> H+ [cytosol] + L-Leucine [cytosol]
   Genes: WP_016521845.1 and WP_016521846.1

32. Malate HNa lactate antiporter
   L-Lactate [cytosol] + Sodium [cytosol] + 2 H+ [extracellular space] + L-Malate [extracellular space] -> 2 H+ [cytosol] + L-Malate [cytosol] + L-Lactate [extracellular space] + Sodium [extracellular space]
   Genes: WP_016520628.1

33. Maltose transport via ABC system, EC 3.6.3.19
   ATP [cytosol] + H2O [cytosol] + Maltose [extracellular space] -> ADP [cytosol] + H+ [cytosol] + Maltose [cytosol] + Phosphate [cytosol]
   Genes: (WP_016521975.1 and WP_016521977.1 and WP_081637152.1) or (WP_016521838.1 and WP_016521975.1 and WP_016521977.1 and WP_081637152.1)

34. Maltotriose transport via ABC system, EC 3.6.3
   ATP [cytosol] + H2O [cytosol] + Maltotriose [extracellular space] -> ADP [cytosol] + H+ [cytosol] + Maltotriose [cytosol] + Phosphate [cytosol]

35. L-methionine transport via ABC system
   ATP [cytosol] + H2O [cytosol] + L-Methionine [extracellular space] -> ADP [cytosol] + H+ [cytosol] + L-Methionine [cytosol] + Phosphate [cytosol]
   Genes: WP_016519671.1 and WP_016521566.1 and WP_016521912.1

36. Magnesium transport via ABC system, EC 3.6.3.2
   ATP [cytosol] + H2O [cytosol] + Magnesium [extracellular space] -> ADP [cytosol] + H+ [cytosol] + Magnesium [cytosol] + Phosphate [cytosol]
   Genes: WP_016521858.1

37. Magnesium transport in/out via permease (no H+)
   Magnesium [extracellular space] -> Magnesium [cytosol]
   Genes: WP_016521503.1

38. O-antigen unit (O5) translocase
   H+ [periplasm] + Undecaprenyl diphosphate galactose-rhamnose-mannose-abequose-acetyl [cytosol] -> H+ [cytosol] + Undecaprenyl diphosphate galactose-rhamnose-mannose-abequose-acetyl [periplasm]

39. O-antigen unit (O5) translocase
   Undecaprenyl diphosphate galactose-rhamnose-mannose-abequose-acetyl [periplasm] -> Undecaprenyl diphosphate galactose-rhamnose-mannose-abequose-acetyl [extracellular space]

40. Octadecanoate transport via proton symport
   H+ [periplasm] + Octadecanoate (n-C18:0) [periplasm] -> H+ [cytosol] + Octadecanoate (n-C18:0) [cytosol]

41. Octadecenoate transport via proton symport
   H+ [periplasm] + Octadecenoate (n-C18:1) [periplasm] -> H+ [cytosol] + Octadecenoate (n-C18:1) [cytosol]

42. L phenylalanine reversible transport via proton symport
   H+ [extracellular space] + L-Phenylalanine [extracellular space] <-> H+ [cytosol] + L-Phenylalanine [cytosol]

43. Putrescine transport via ABC system, EC 3.6.3.31
   ATP [cytosol] + H2O [cytosol] + Putrescine [extracellular space] -> ADP [cytosol] + H+ [cytosol] + Phosphate [cytosol] + Putrescine [cytosol]
   Genes: WP_016521874.1 and WP_016521875.1 and WP_016521876.1 and WP_016521877.1

44. D-ribose transport via ABC system, EC 3.6.3.17
   ATP [cytosol] + H2O [cytosol] + D-Ribose [extracellular space] -> ADP [cytosol] + H+ [cytosol] + Phosphate [cytosol] + D-Ribose [cytosol]
   Genes: WP_016520290.1 and WP_016521240.1 and WP_016521243.1 and WP_016521244.1

45. Riboflavin transport in via proton symport
   H+ [extracellular space] + Riboflavin [extracellular space] -> H+ [cytosol] + Riboflavin [cytosol]

46. Sulfate transport in via proton symport
   H+ [extracellular space] + Sulfate [extracellular space] -> H+ [cytosol] + Sulfate [cytosol]
   Genes: WP_016521967.1

47. Spermidine transport via ABC system, EC 3.6.3.31
   ATP [cytosol] + H2O [cytosol] + Spermidine [extracellular space] -> ADP [cytosol] + H+ [cytosol] + Phosphate [cytosol] + Spermidine [cytosol]
   Genes: WP_016521874.1 and WP_016521875.1 and WP_016521876.1 and WP_016521877.1

48. Sulfur diffusion
   Sulfur [extracellular space] <-> Sulfur [cytosol]
   Genes: none (spontaneous)

49. Succinate efflux via proton symport
   H+ [cytosol] + Succinate [cytosol] -> H+ [extracellular space] + Succinate [extracellular space]
   Genes: WP_016521147.1

50. Taurine transport via ABC system, EC 3.6.3.36
   ATP [cytosol] + H2O [cytosol] + Taurine [extracellular space] -> ADP [cytosol] + H+ [cytosol] + Phosphate [cytosol] + Taurine [cytosol]
   Genes: WP_016521095.1 and WP_016521863.1 and WP_016521864.1

51. L tryptophan reversible transport via proton symport
   H+ [extracellular space] + L-Tryptophan [extracellular space] <-> H+ [cytosol] + L-Tryptophan [cytosol]

52. Tetradecanoate transport via proton symport
   H+ [periplasm] + Tetradecanoate (n-C14:0) [periplasm] -> H+ [cytosol] + Tetradecanoate (n-C14:0) [cytosol]

53. Uracil transport in via proton symport
   H+ [extracellular space] + Uracil [extracellular space] -> H+ [cytosol] + Uracil [cytosol]
   Genes: WP_016520597.1

54. Urate permease
   H+ [extracellular space] + Urate [extracellular space] <-> H+ [cytosol] + Urate [cytosol]

55. L-valine transport via ABC system
   ATP [cytosol] + H2O [cytosol] + L-Valine [extracellular space] -> ADP [cytosol] + H+ [cytosol] + Phosphate [cytosol] + L-Valine [cytosol]
   Genes: WP_016521254.1 and WP_016521255.1 and WP_016521257.1 and WP_016521258.1 and WP_040770222.1

56. L valine reversible transport via proton symport
   H+ [extracellular space] + L-Valine [extracellular space] <-> H+ [cytosol] + L-Valine [cytosol]
   Genes: WP_016521845.1 and WP_016521846.1

57. D-xylose transport in via proton symport
   H+ [extracellular space] + D-Xylose [extracellular space] -> H+ [cytosol] + D-Xylose [cytosol]

Genes: WP_016521254.1, WP_016521255.1, WP_016521257.1, WP_016521258.1, WP_040770222.1, WP_016520978.1, WP_016521302.1, WP_016521268.1, WP_016520572.1, WP_016521843.1, WP_016522072.1, WP_016522071.1, WP_016519923.1, WP_016519924.1, WP_016519925.1, WP_016519959.1, WP_016519665.1, WP_040770099.1, WP_016519697.1, WP_016521165.1, WP_016521685.1, WP_016520406.1, WP_016520407.1, WP_016520410.1, WP_016521655.1, WP_016520634.1, WP_051121730.1, WP_016520508.1, WP_016521702.1, WP_016522035.1, WP_016521838.1, WP_016521975.1, WP_016521977.1, WP_081637152.1, WP_016521094.1, WP_016521095.1, WP_016521096.1, WP_016521845.1, WP_016521846.1, WP_016520628.1, WP_016519671.1, WP_016521566.1, WP_016521912.1, WP_016521858.1, WP_016521503.1, WP_016521874.1, WP_016521875.1, WP_016521876.1, WP_016521877.1, WP_016520290.1, WP_016521240.1, WP_016521243.1, WP_016521244.1, WP_016521967.1, WP_016521147.1, WP_016521863.1, WP_016521864.1, WP_016520597.1